Pyrimidine catabolism in an organism or community that the file does not name
Subsystem of SRR9274671.asm1 (Gibbons-Lab/2021_microbiome_course_data), a genome-scale metabolic model of an organism or community that the file does not name. It holds 5 reactions and 4 genes.
The model file names no subsystems; reactions are grouped by the subsystem or pathway that their identifiers have in BiGG, VMH, KEGG or MetaCyc, so a group may be only a fragment of its pathway.

1. Dihydropyrimidinase (5,6-dihydrouracil) (DHPM1), EC 3.5.2.2
   5,6-dihydrouracil + H2O => N-Carbamoyl-beta-alanine + H+  (cytosol)
   Genes: k141_40_76

2. Dihydropyrimidinase (dihydrothymine) (DHPM2), EC 3.5.2.2
   5,6-Dihydrothymine + H2O => 3-Ureidoisobutyrate + H+  (cytosol)
   Genes: k141_40_76

3. Beta-ureidopropionase (D-3-amino-isobutanoate forming) (BUP2)
   3-Ureidoisobutyrate + H2O + 2 H+ => D-3-Amino-isobutanoate + CO2 + Ammonium  (cytosol)
   Genes: k141_40_72

4. Dihydrouracil dehydrogenase (NADP) (DURAD), EC 1.3.1.2
   5,6-dihydrouracil + NADP+ <=> H+ + NADPH + Uracil  (cytosol)
   Genes: k141_28_180 or (k141_28_180 and k141_32_110)

5. Dihydrothymin dehydrogenase (NADP) (DURAD2), EC 1.3.1.2
   5,6-Dihydrothymine + NADP+ <=> H+ + NADPH + Thymine  (cytosol)
   Genes: k141_28_180 and k141_32_110